One subsystem of SRR9205827.asm1 (Gibbons-Lab/2021_microbiome_course_data), a genome-scale metabolic model of an organism or community that the file does not name: 3 reactions and 5 genes.
The model file names no subsystems; reactions are grouped by the subsystem or pathway that their identifiers have in BiGG, VMH, KEGG or MetaCyc, so a group may be only a fragment of its pathway.

- 4 Hydroxy 2 oxoglutarate ⇌ Glyoxylate + Pyruvate in the cytosol. 2-dehydro-3-deoxy-phosphogluconate aldolase (EC 4.1.3.16, 4.1.3.42), encoded by k141_140_39.
- Glyoxylate + H2O + NAD+ → 2 H+ + NADH + Oxalate in the cytosol. Glyoxylate oxidase, encoded by k141_107_240.
- (R)-3-Hydroxybutyryl-CoA ⇌ Crotonoyl-CoA + H2O in the cytosol. (3R)-3-Hydroxybutanoyl-CoA hydro-lyase (EC 4.2.1.55), encoded by k141_25_33 or k141_32_46 or k141_43_39.

Genes: k141_140_39, k141_107_240, k141_25_33, k141_32_46, k141_43_39

Subsystem: Glyoxylate and dicarboxylate metabolism